676.375 (emmamglass/ProbioticsAndWomensHealth): Reactions with no subsystem
Organism: Vibrio fluvialis
107 reactions and 256 genes.
The model names genes by KEGG entries, such as hya:HY04AAS1_1357. These are probably homologs, not this organism's own genes.

1. Pled, EC 2.7.7.65
   2 GTP <-> cdiGMP + 2 PPi + 2 H+  (cytosol)
   Genes: hya:HY04AAS1_1357 or nde:NIDE0390 or agi:FSB73_00420 or pgo:FSB84_16470 or masz:C9I28_12840 or nmu:Nmul_A1501 or lbi:LEPBI_p0053 or csq:CSCA_1240 or gbm:Gbem_3097 or avi:Avi_7005 or pek:FFJ24_001360 or nio:NITINOP_1194 or wsu:WS0344 or kal:KALB_2852 or mbu:Mbur_2108 or asoc:CB4_03438 or jaj:EKL02_09715 or rsm:CMR15_mp30156 or paeq:R50912_33385 or dav:DESACE_07545 or paco:AACT_2886 or fgg:FSB75_09435 or mpsy:CEK71_06660 or mnr:ACZ75_08455 or pcay:FRD00_28285 or noh:G5V57_28515 or masw:AM586_12005 or hbv:ABIV_2657 or tli:Tlie_1854 or sdr:SCD_n01506 or atu:Atu1297 or plg:NCTC10937_03153 or cfus:CYFUS_004384 or tam:Theam_0166 or pep:AQ505_20000 or caby:Cabys_1654 or llu:AKJ09_06126 or grc:GI584_19730 or kst:KSMBR1_1896 or syj:D082_17190 or sat:SYN_00875 or arac:E0W69_007880 or afc:AFAEC_1058 or mpy:Mpsy_1340 or mbak:MSBR3_0584 or ddf:DEFDS_0740 or crs:FQB35_11175 or mpri:MP3633_2170 or ncb:C0V82_01050 or hahe:ENC22_03535 or mya:MORIYA_1517 or acaa:ACAN_0617 or dap:Dacet_1843 or aab:A4R43_11530 or hoh:Hoch_0319 or ppd:Ppro_3373 or mms:mma_0703 or mme:Marme_1643 or bgz:XH91_15475 or aak:AA2016_2863 or psl:Psta_1656 or masy:DPH57_02170 or scl:sce8626 or thk:CCZ27_21755 or mbas:ALGA_3104 or psm:PSM_A1414 or sua:Saut_0637 or fsi:Flexsi_2012 or rbs:RHODOSMS8_01342 or tjr:TherJR_1765 or gca:Galf_0978 or nen:NCHU2750_13040

2. Phosphodiesterase (Misleading), EC 3.1.4.52
   H2O + cdiGMP <-> 5'-Phosphoguanylyl(3'->5')guanosine + H+  (cytosol)
   Genes: scot:HBA18_16695 or bsan:CHH28_07175 or esc:Entcl_0775 or zdf:AN401_00140 or dda:Dd703_3932 or cko:CKO_00437 or sks:FCN78_13890 or eun:UMNK88_pEnt24 or kna:B0W47_00965 or amal:I607_15875 or efe:EFER_1580 or mad:HP15_p187g91 or kre:GWK63_07330 or lew:DAI21_21145 or van:VAA_03252 or cama:F384_07100 or vmi:AL543_17565 or lbq:CKQ53_14005 or elh:ETEC_4447 or saly:E8E00_16100 or psm:PSM_A1198 or gxy:GLX_14440 or kre:GWK63_13785 or gxl:H845_1457 or eoc:CE10_4853 or ksc:CD178_01337 or salh:HMF8227_02526 or vvy:VVA0648 or vas:GT360_09370 or ecan:CWI88_16815 or jeu:BJP62_14205

3. CTP:tRNA cytidylyltransferase, EC 2.7.7.72
   CTP + tRNA with a 3' cytidine <-> tRNA with a 3' CC + PPi + H+  (cytosol)
   Genes: mkc:kam1_162 or vfl:AL536_08045 or aar:Acear_1687 or gem:GM21_1929

4. ATP:tRNA adenylyltransferase, EC 2.7.7.72
   tRNA with a 3' CC + ATP <-> tRNA with a 3' CCA end + PPi + H+  (cytosol)
   Genes: mkc:kam1_162 or vfl:AL536_08045 or aar:Acear_1687 or gem:GM21_1929

5. NADH:(quinone-acceptor) oxidoreductase, EC 1.6.5.2
   Vitamin K + NADH + H+ <-> Reduced Vitamin K + NAD  (cytosol)
   Genes: bcz:BCE33L3128 or vfl:AL536_17775 or dej:AWY79_01460 or pset:THL1_3989 or cbut:ATN24_14650 or dgi:Desgi_2643 or vfl:AL536_09645 or rsp:RSP_3025 or esj:SJ05684_b55300

6. Nicotinate Nucleotide Pyrophosphate Phosphoribosyltransferase Carboxylating
   5 PRPP + 3 Quinolinate + H+ -> 13 CO + 6 PPi + 3 Nicotinate ribonucleotide  (cytosol)
   Genes: vfl:AL536_08170

7. N-Acetylmuramoyl-Ala amidohydrolase, EC 3.5.1.28
   N-Acetylmuramoyl-Ala + H2O <-> N-Acetyl-D-muramoate + L-Alanine  (cytosol)
   Genes: spdr:G6053_23675 or aamy:GFC30_834 or cox:E0W60_31250 or vfl:AL536_19105 or vas:GT360_13010 or srq:SR187_6300 or roc:HF520_02550

8. Protein biosynthesis
   0.5 L-Alanine + 0.25 L-Arginine + 0.5 L-Asparagine + 0.5 L-Aspartate + 0.05 L-Cysteine + 0.25 L-Glutamine + 0.5 L-Glutamate + 0.5 Glycine + 0.05 L-Histidine + 0.5 L-Isoleucine + 0.5 L-Leucine + 0.5 L-Lysine + 0.25 L-Methionine + 0.5 L-Phenylalanine + 0.25 L-Proline + 0.5 L-Serine + 0.5 L-Threonine + 0.05 L-Tryptophan + 0.25 L-Tyrosine + 0.5 L-Valine + H2O + 20 ATP -> Protein biosynthesis + 20 ADP + 20 Phosphate  (cytosol)

9. Biomass Reaction
   0.4 Protein biosynthesis + 0.15 RNA transcription + 0.05 DNA replication + 0.05 Lipid + 0.2 Cofactor Pool + 20 H2O + 20 ATP -> Biomass + 20 ADP + 20 Phosphate  (cytosol)

10. Gallate:oxygen 4,5-oxidoreductase (decyclizing), EC 1.13.11.8
   Gallate + O2 -> 4-Carboxy-2-hydroxyhexa-2,4-dienedioate + 2 H+  (cytosol)
   Genes: vfl:AL536_10315 or vfl:AL536_10245 or vfl:AL536_10310

11. 4-Carboxy-2-oxo-3-hexenedioate delta2,delta4-2-oxo,delta3-isomerase, EC 5.3.3.10
   4-Carboxy-2-oxo-3-hexenedioate <-> 4-Carboxy-2-hydroxyhexa-2,4-dienedioate  (cytosol)
   Genes: vfl:AL536_21640

12. Aconitate Hydratase, Glyoxysome, EC 4.2.1.3
   Citrate <-> Isocitrate  (cytosol)
   Genes: hyf:DTO96_101282 or paca:ID47_04575 or vfl:AL536_08295

13. dTDPglucose 4-epimerase, EC 5.1.3.2
   dTDPglucose <-> dTDP-galactose  (cytosol)
   Genes: vfl:AL536_01975 or vfl:AL536_09720 or cspu:CGC55_10370

14. R05617_c
   14 Farnesylfarnesylgeraniol + 37 1-4-Dihydroxy-2-naphthoate <-> 27 CO2 + 14 PPi + 135 H+ + 47 2dmmq7  (cytosol)
   Genes: vfl:AL536_21620

15. 3'(2'),5'-BISPHOSPHATE-NUCLEOTIDASE-RXN, EC 3.1.3.7
   Adenosine 3-5-bisphosphate + H2O -> Phosphate + AMP  (cytosol)
   Genes: kst:KSMBR1_2007 or pbk:Back11_21720 or dat:HRM2_10850 or vfl:AL536_14795 or vfl:AL536_21325

16. Histidinol dehydrogenase, EC 1.1.1.23
   H2O + 2 NAD + L-Histidinol <-> 2 NADH + 3 H+ + L-Histidine  (cytosol)
   Genes: bcv:Bcav_2396 or vfl:AL536_11995

17. (S)-2-Acetolactate pyruvate-lyase (carboxylating), EC 2.2.1.6
   2-Hydroxyethyl-ThPP + Pyruvate <-> TPP + (2S)-2-hydroxy-2-methyl-3-oxobutanoate  (cytosol)
   Genes: vfl:AL536_07880 or vfl:AL536_20170 or vfl:AL536_07885 or rub:GBA63_11955 or vfu:vfu_A00289

18. (S)-2-Aceto-2-hydroxybutanoate pyruvate-lyase (carboxylating), EC 2.2.1.6
   2-Oxobutyrate + 2-Hydroxyethyl-ThPP <-> 2-Aceto-2-hydroxybutanoate + TPP  (cytosol)
   Genes: vfl:AL536_07880 or vfl:AL536_20170 or vfl:AL536_07885 or rub:GBA63_11955 or vfu:vfu_A00289

19. 2-Acetolactate pyruvate-lyase (carboxylating), EC 2.2.1.6
   Pyruvate + 2-Hydroxyethyl-ThPP <-> TPP + ALCTT  (cytosol)
   Genes: vfl:AL536_07880 or vfl:AL536_20170 or vfl:AL536_07885 or rub:GBA63_11955

20. Cyanoglycoside glucohydrolase, EC 3.2.1.21
   Cyanoglycoside + H2O <-> Cyanohydrin + D-Glucose  (cytosol)
   Genes: vfl:AL536_04055 or noa:BKM31_32915 or now:GBF35_11770 or vfl:AL536_05080

21. B-Galactosidase, EC 3.2.1.108, 3.2.1.23
   D-Glucose + Galactose -> LACT + H2O  (cytosol)
   Genes: vfl:AL536_13010 or kpnk:BN49_2708 or lrs:PX52LOC_03356

22. O3-Acetyl-L-serine acetate-lyase (adding hydrogen sulfide), EC 2.5.1.47, 2.5.1.49
   O-Acetyl-L-serine + H2S2O3 + trdrd <-> L-Cysteine + Acetate + H+ + Sulfite + trdox  (cytosol)
   Genes: vfl:AL536_10970 or vfl:AL536_16355 or pfla:Pflav_073950 or vfl:AL536_00255

23. Hydrogen Sulfide Nadp Oxidoreductase
   3 H2O + NADP + H2S <-> NADPH + 5 H+ + Sulfite  (cytosol)
   Genes: nen:NCHU2750_50280 or vfl:AL536_18925 or vfl:AL536_18930 or cls:CXIVA_00490 or rpc:RPC_0660 or bwe:BcerKBAB4_4584

24. O-Succinylhomoserine (Thiol)-Lyase, EC 2.5.1.48
   L-Cysteine + O-Succinyl-L-homoserine -> Cystathionine + Succinate + H+  (cytosol)
   Genes: vfl:AL536_21575

25. (5-L-Glutamyl)-Peptide:Se-Methylselenocysteine 5-Glutamyltransferase, EC 2.3.2.2
   Se-Methylselenocysteine + (5-L-Glutamyl)-peptide <-> 5-L-Glutamyl-Se-methylselenocysteine + Peptide  (cytosol)
   Genes: vch:VCA0558 or vfl:AL536_19850

26. gamma-glutamyltranspeptidase family protein, EC 2.3.2.2
   Leukotriene C4 + H2O <-> LTD4 + 2-Aminoglutaric acid  (cytosol)
   Genes: vch:VCA0558 or vfl:AL536_19850

27. Gamma Glutamyl Beta Aminopropiononitrile Amidohydrolase
   2-Aminoglutaric acid + H+ + L-3-Cyanoalanine -> gamma-Glutamyl-3-aminopropiononitrile + H2O + CO2  (cytosol)
   Genes: vch:VCA0558 or vfl:AL536_19850

28. Cellobiose 2-epimerase, EC 5.1.3.11
   beta-Cellobiose <-> D-Glucosyl-D-mannose  (cytosol)
   Genes: vfu:vfu_B00537

29. Monocarboxylic acid amide amidohydrolase, EC 3.5.1.4
   Monocarboxylic acid amide + H2O <-> Carboxylic acid + NH3  (cytosol)
   Genes: vei:Veis_0353 or vfl:AL536_03520 or lagg:B0E33_10030

30. menaquinol:O2 oxidoreductase (H+-transporting), EC 1.10.3.12
   O2 + 2 Menaquinol <-> 2 H2O + 2 mql7  (cytosol)
   Genes: bmh:BMWSH_3389 or smus:C7J88_00190 or pvo:PVOR_12300 or tvu:AB849_010780

31. rxn03282, EC 1.1.1.1
   5beta-Cholestane-3alpha,7alpha,26-triol + NAD <-> 3alpha,7alpha-Dihydroxy-5beta-cholestan-26-al + NADH + H+  (cytosol)
   Genes: bmd:BMD_3612 or pca:Pcar_2506 or paa:Paes_1246

32. 3alpha,7alpha-Dihydroxy-5beta-cholestan-26-al:NAD+ oxidoreductase, EC 1.2.1.3
   H2O + NAD + 3alpha,7alpha-Dihydroxy-5beta-cholestan-26-al <-> 3alpha,7alpha-Dihydroxy-5beta-cholestanate + NADH + 2 H+  (cytosol)
   Genes: bxe:Bxe_A0172

33. ATP:adenylylsulfate 3'-phosphotransferase, EC 2.7.1.25
   ATP + Adenylylselenate <-> 3'-Phosphoadenylylselenate + ADP + H+  (cytosol)
   Genes: pmob:HG718_01310 or sno:Snov_3279 or rpc:RPC_4017 or lug:FPZ22_04235 or gfe:Gferi_06085 or vfl:AL536_22185

34. tRNA-guanine:queuine tRNA-ribosyltransferase, EC 2.4.2.29
   Base Q + tRNA guanine <-> tRNA queuine + Guanine  (cytosol)
   Genes: vfl:AL536_17195 or psf:PSE_3210

35. Methanol Hydrogen Peroxide Oxidoreductase, EC 1.11.1.21, 1.11.1.6, 1.11.1.7
   H2O2 + Methanol -> 2 H2O + Formaldehyde  (cytosol)
   Genes: vfl:AL536_14035

36. 4-amino-4-deoxy-alpha-L-arabinopyranosyl ditrans,octacis-undecaprenyl phosphate:KDO2-lipid A 4-amino-4-deoxy-alpha-L-arabinopyranosyltransferase, EC 2.4.2.43
   Undecaprenyl phosphate alpha-L-Ara4N + kdo2-lipid a <-> alpha-Kdo-(2->4)-alpha-Kdo-(2->6)-[4-P-L-Ara4N]-lipid A + (2Z,6Z,10Z,14Z,18Z,22Z,26Z,30Z,34E,38E)-3,7,11,15,19,23,27,31,35,39,43-undecamethyltetratetraconta-2,6,10,14,18,22,26,30,34,38,42-undecaen-1-yl phosphate  (cytosol)
   Genes: beba:BWI17_13805 or kus:B9G99_08605

37. Undecaprenyl Phosphate-Alpha-L-Ara4N Transferase, EC 2.4.2.43
   Lipid IV(A) + Undecaprenyl phosphate alpha-L-Ara4N <-> Lipid IIA + (2Z,6Z,10Z,14Z,18Z,22Z,26Z,30Z,34E,38E)-3,7,11,15,19,23,27,31,35,39,43-undecamethyltetratetraconta-2,6,10,14,18,22,26,30,34,38,42-undecaen-1-yl phosphate  (cytosol)
   Genes: beba:BWI17_13805 or kus:B9G99_08605

38. Undecaprenyl Phosphate-Alpha-L-Ara4N Transferase, EC 2.4.2.43
   kdo2-lipid iva + Undecaprenyl phosphate alpha-L-Ara4N <-> 4'-alpha-L-Ara4N-alpha-KDO-(2->4)-alpha-KDO-(2->6)-lipid IVA + (2Z,6Z,10Z,14Z,18Z,22Z,26Z,30Z,34E,38E)-3,7,11,15,19,23,27,31,35,39,43-undecamethyltetratetraconta-2,6,10,14,18,22,26,30,34,38,42-undecaen-1-yl phosphate  (cytosol)
   Genes: beba:BWI17_13805 or kus:B9G99_08605

39. UDP-glucose:ditrans,octacis-undecaprenyl-phosphate glucose phosphotransferase, EC 2.7.8.31
   (2Z,6Z,10Z,14Z,18Z,22Z,26Z,30Z,34E,38E)-3,7,11,15,19,23,27,31,35,39,43-undecamethyltetratetraconta-2,6,10,14,18,22,26,30,34,38,42-undecaen-1-yl phosphate + UDP-glucose <-> alpha-D-Glucopyranosyl-diphospho-ditrans,octacis-undecaprenol + UMP  (cytosol)
   Genes: psu:Psesu_2996

40. 2-Methyl-3-oxopropanoate:NAD+ oxidoreductase (CoA-propanoylating), EC 1.2.1.27
   3-Oxo-2-methylpropanoate + NAD + CoA <-> NADH + CO2 + Propionyl-CoA  (cytosol)
   Genes: vfl:AL536_14715 or vfl:AL536_05215

41. ATP:N-acetyl-D-glucosamine 1-phosphotransferase, EC 2.7.1.162
   ATP + N-Acetyl-beta-D-glucosamine <-> ADP + H+ + 2-acetamido-2-deoxy-1-O-phosphonato-alpha-D-glucopyranose  (cytosol)
   Genes: pmz:HMPREF0659_A5818 or ngl:RG1141_CH40130

42. N,N'-diacetylchitobiose:phosphate N-acetyl-D-glucosaminyltransferase, EC 2.4.1.280
   N-Acetyl-beta-D-glucosamine + 2-acetamido-2-deoxy-1-O-phosphonato-alpha-D-glucopyranose -> Chitobiose + Phosphate  (cytosol)
   Genes: vfl:AL536_08335

43. Alpha-Amylase, Amy3, Putative / 1,4-Alpha-D-Glucan Glucanohydrolase, Putative, EC 3.2.1.1
   Starch <-> Dextrin  (cytosol)
   Genes: vfl:AL536_16095 or vfl:AL536_06355 or vfl:AL536_05550

44. 2-oxoglutarate synthase, EC 1.2.7.3
   CO2 + H+ + Succinyl-CoA + Reducedferredoxin <-> CoA + 2-Oxoglutarate + Oxidizedferredoxin  (cytosol)
   Genes: vfl:AL536_11205 or vfl:AL536_11210

45. Purine-Nucleoside:Phosphate Ribosyltransferase, EC 2.4.2.1
   Purine + Ribose 1-phosphate -> Nebularine + Phosphate  (cytosol)
   Genes: vfl:AL536_17585 or vfl:AL536_07180 or apv:Apar_0977

46. ethanol:quinone oxidoreductase, EC 1.1.5.5
   Ethanol + Q <-> Acetaldehyde + QH2  (cytosol)
   Genes: pses:PSCI_3416

47. tRNA containing 5-carboxymethylaminomethyl-2-thiouridine:oxygenoxidoreductase, EC 1.5.3.-
   tRNA containing cnm5s2U + H2O + O2 <-> tRNA containing 5-aminomethyl-2-thiouridine + H2O2 + Glyoxalate  (cytosol)
   Genes: vfl:AL536_09925

48. S-adenosyl-L-methionine:tRNA 5-methylaminomethyl-2-thiouridinemethyltransferase, EC 2.1.1.61
   tRNA containing 5-aminomethyl-2-thiouridine + S-Adenosyl-L-methionine <-> tRNA containing 5-methylaminomethyl-2-thiouridylate + S-Adenosyl-homocysteine + H+  (cytosol)
   Genes: vfl:AL536_09925

49. [enzyme]-S-sulfanylcysteine:tRNA-uridine sulfurtransferase(ATP-hydrolysing), EC 2.8.1.4
   tRNA uridine + C15812 + ATP <-> tRNA containing s2U + C15811 + PPi + AMP  (cytosol)
   Genes: vfl:AL536_11965 or rxy:Rxyl_1354

50. Dihydrolipoamide Dehydrogenase, EC 1.8.1.4
   NAD + Dihydrolipoamide <-> NADH + H+ + Lipoamide  (cytosol)
   Genes: vfl:AL536_08215

51. PYRUVATEDECARB-RXN, EC 1.2.4.1
   Lipoamide + Pyruvate + H+ -> S-Acetyldihydrolipoamide + CO2  (cytosol)
   Genes: vfl:AL536_05050 or vfl:AL536_05045 or vfl:AL536_08205

52. 3-Methyl-2-Oxobutanoate:Lipoamide Oxidoreductase(Decarboxylating And Acceptor-2-Methylpropanoylating), EC 1.2.4.4
   H+ + 3-Methyl-2-oxobutanoate + Lipoamide -> S-(2-Methylpropionyl)-dihydrolipoamide + CO2  (cytosol)
   Genes: sta:STHERM_c19760 or nba:CUN60_05185

53. 2-oxoisovalerate dehydrogenase, putative / 3-methyl-2-oxobutanoate dehydrogenase, putative / branched-chain alpha-keto acid dehydrogenase E1 alpha subunit, putative, EC 1.2.4.4
   2-Oxo-3-methylvalerate + H+ + Lipoamide <-> S-(2-Methylbutanoyl)-dihydrolipoamide + CO2  (cytosol)
   Genes: sta:STHERM_c19760 or nba:CUN60_05185

54. Plastoquinol:oxidized-plastocyanin oxidoreductase, EC 1.10.9.1
   Plastoquinol-9 + 2 Oxidized plastocyanin <-> Plastoquinone A + 2 Reduced plastocyanin + 2 H+  (cytosol)
   Genes: tel:tlr0959

55. Plastoquinol:oxidized-plastocyanin oxidoreductase, EC 1.10.9.1
   Plastoquinol-1 + 2 Oxidized plastocyanin <-> Plastoquinone-1 + 2 H+ + 2 Reduced plastocyanin  (cytosol)
   Genes: tel:tlr0959

56. Atp:L-Selenomethione S-Adenosyltransferase, EC 2.5.1.6
   H2O + ATP + Selenomethionine <-> Se-Adenosylselenomethionine + Phosphate + PPi + H+  (cytosol)
   Genes: vfl:AL536_18405

57. L-Phenylalanine,Tetrahydrobiopterin:Oxygen Oxidoreductase(4-Hydroxylating), EC 1.14.16.1
   O2 + L-Phenylalanine + Tetrahydrobiopterin -> L-Tyrosine + 4a-Hydroxytetrahydrobiopterin  (cytosol)
   Genes: vfl:AL536_01460

58. 4a-hydroxytetrahydrobiopterin hydro-lyase, EC 4.2.1.96
   4a-Hydroxytetrahydrobiopterin <-> Dihydrobiopterin + H2O  (cytosol)
   Genes: vfl:AL536_01465

59. rxn02425
   L-methylmalonyl-CoA + H2O -> Methylmalonate + CoA + H+  (cytosol)
   Genes: scu:SCE1572_44155

60. 2-dehydro-L-idonate:NADP+ 5-oxidoreductase, EC 1.1.1.274
   2-Dehydro-D-galactonate + NADP <-> 2,5-diketo-D-gluconate + NADPH + H+  (cytosol)
   Genes: mick:B1A86_00003220

61. Glucose 6-Phosphate Dehydrogenase (G6P-A), EC 1.1.1.49
   NADP + 6-O-phosphonato-alpha-D-glucopyranose <-> NADPH + H+ + 6-phospho-D-glucono-1-5-lactone  (cytosol)
   Genes: vfl:AL536_05810

62. UDP-N-acetyl-D-glucosamine:protein-O-beta-N-acetyl-D-glucosaminyl transferase, EC 2.4.1.255
   [Protein]-L-serine + UDP-N-acetylglucosamine <-> [Protein]-3-O-(N-acetyl-D-glucosaminyl)-L-serine + UDP  (cytosol)
   Genes: bfz:BAU07_15440

63. Fructokinase, EC 2.7.1.1, 2.7.1.4
   ATP + D-Fructose <-> ADP + H+ + D-fructose-6-phosphate  (cytosol)
   Genes: vfl:AL536_11620

64. Udp Glucose Nad 6 Oxidoreductase
   H2O + NAD + UDP-glucose -> NADH + 4 H+ + UDPglucuronate  (cytosol)
   Genes: vfl:AL536_19655

65. glutathione-disulfide reductase, EC 1.8.1.7
   NADH + H+ + Oxidized glutathione <-> NAD + 2 GSH  (cytosol)
   Genes: vfl:AL536_19895

66. 4-(phosphonooxy)threonine:NAD oxidoreductase, EC 1.1.1.262
   NAD + 4-(Phosphonooxy)-threonine -> NADH + CO2 + 3-Amino-2-oxopropyl phosphate  (cytosol)
   Genes: vfl:AL536_18585 or rhj:HZY79_12550

67. Melibiose Galactohydrolase (Glc-A)
   H2O + Melibiose <-> Galactose + ALPHA-D-GLUCOSE  (cytosol)
   Genes: vfl:AL536_12260

68. 4-O-beta-D-mannopyranosyl-D-glucopyranose:phosphate alpha-D-mannosyltransferase, EC 2.4.1.281
   D-Mannose1-phosphate + ALPHA-D-GLUCOSE -> (Glc)1 (Man)1 + Phosphate  (cytosol)
   Genes: vfu:vfu_B00532 or vfl:AL536_06110

69. Protein N6 Octanoyl Lysine Sulfur Sulfurtransferase
   2 S + S-Adenosyl-L-methionine + Protein N6-(octanoyl)lysine <-> L-Methionine + H+ + 5'-Deoxyadenosine + Protein N6-(lipoyl)lysine  (cytosol)
   Genes: vfl:AL536_16465

70. Diphthine:ammonia ligase (ADP-forming), EC 6.3.1.14, 6.3.2.22
   Diphthine + ATP + NH3 <-> Diphthamide + ADP + Phosphate + H+  (cytosol)
   Genes: fpn:ABE65_005875

71. 2-Propyn-1-al:NAD+ oxidoreductase, EC 1.2.1.3
   2-Propyn-1-al + H2O + NAD <-> Propynoate + NADH + 2 H+  (cytosol)
   Genes: bxe:Bxe_A0172

72. Acylphosphatase, EC 3.6.1.7
   H2O + 1,3-Bisphospho-D-glycerate -> Phosphate + H+ + 3-Phosphoglycerate  (cytosol)
   Genes: vfl:AL536_13985

73. 6-Phospho-Beta-D-Glucosyl-(1->4)-D-Glucose 6-Phosphoglucohydrolase, EC 3.2.1.86
   cellobiose 6-phoshate + H2O <-> beta-D-Glucose + beta-D-Glucose 6-phosphate  (cytosol)
   Genes: vfl:AL536_11510

74. DNA replication
   dATP + 0.5 dCTP + TTP + 0.5 dGTP + 4 ATP + H2O -> DNA replication + 4 ADP + 4 Phosphate + PPi  (cytosol)

75. CDP-Diacylglycerol pyrophostatase (n-C14:0), EC 3.6.1.26
   CDP-1,2-ditetradecanoylglycerol + H2O <-> 1,2-ditetradecanoyl-sn-glycerol 3-phosphate + CMP + H+  (cytosol)

76. myristoyl-1-acylglycerol-3-phosphate O-acyltransferase, EC 2.3.1.51
   1-tetradecanoyl-sn-glycerol 3-phosphate + H+ + Myristoyl-CoA <-> CoA + 1,2-ditetradecanoyl-sn-glycerol 3-phosphate  (cytosol)

77. diacylglycerol kinase (n-C14:0), EC 2.7.1.107
   1,2-Diacyl-sn-glycerol ditetradecanoyl + ATP <-> ADP + 1,2-ditetradecanoyl-sn-glycerol 3-phosphate  (cytosol)

78. palmitoyl-UDP-glucosyltransferase (monoglucosyl)
   1,2-Diacyl-sn-glycerol dihexadecanoyl + UDP-glucose <-> UDP + Monoglucosyl-1,2 dipalmitoylglycerol  (cytosol)

79. Lipid composition
   0.005 Phosphatidylglycerophosphate ditetradecanoyl + 0.005 Phosphatidylglycerophosphate dihexadecanoyl + 0.005 Phosphatidylglycerol dioctadecanoyl + 0.005 Diglucosyl-1,2 dipalmitoylglycerol + 0.005 Diglucosyl-1,2 dimyristoylglycerol + 0.005 Monoglucosyl-1,2 dipalmitoylglycerol + 0.005 Monoglucosyl-1,2 dimyristoylglycerol -> Lipid  (cytosol)

80. palmitoyl-UDP-glucosyltransferase (diglucosyl)
   UDP-glucose + Monoglucosyl-1,2 dipalmitoylglycerol <-> UDP + Diglucosyl-1,2 dipalmitoylglycerol  (cytosol)

81. RNA transcription
   0.5 CTP + 0.5 UTP + 2 ATP + 0.5 GTP + H2O -> RNA transcription + 2 ADP + 2 Phosphate + PPi  (cytosol)

82. diacylglycerol kinase (n-C16:0), EC 2.7.1.107
   ATP + 1,2-Diacyl-sn-glycerol dihexadecanoyl <-> ADP + 1,2-dihexadecanoyl-sn-glycerol 3-phosphate  (cytosol)

83. palmitoyl-1-acylglycerol-3-phosphate O-acyltransferase, EC 2.3.1.51
   1-hexadecanoyl-sn-glycerol 3-phosphate + Palmitoyl-CoA <-> 1,2-dihexadecanoyl-sn-glycerol 3-phosphate + CoA  (cytosol)

84. CDP-Diacylglycerol pyrophostatase (n-C16:0), EC 3.6.1.26
   CDP-1,2-dihexadecanoylglycerol + H2O <-> CMP + H+ + 1,2-dihexadecanoyl-sn-glycerol 3-phosphate  (cytosol)

85. Sodium Pump, EC 3.6.3.9, 7.2.2.l
   H2O [extracellular] + ATP [cytosol] + 2 K+ [extracellular] + 3 Na+ [extracellular] <-> ADP [cytosol] + Phosphate [cytosol] + H+ [cytosol] + 2 K+ [cytosol] + 3 Na+ [cytosol]

86. Palmitoyl-CoA desaturase (n-C16:0CoA -> n-C16:1CoA)
   NADPH + O2 + 2 H+ + Palmitoyl-CoA <-> 2 H2O + NADP + Hexadecenoyl-CoA  (cytosol)

87. Fatty acid oxidation (double bond on even num. carbon), peroxisomal
   Hexadecenoyl-CoA + 7 H2O + 7 NAD + NADPH + 7 O2 + 7 CoA <-> 7 NADH + NADP + 8 Acetyl-CoA + 7 H2O2 + 7 H+  (cytosol)

88. Acetyl-Coa Carboxylase (Biotin-Dependent), EC 6.4.1.2
   Acetyl-CoA + Carboxybiotin-carboxyl-carrier protein <-> Malonyl-CoA + Holo-[carboxylase]  (cytosol)
   Genes: vfl:AL536_09210 or vfl:AL536_05695 or vfl:AL536_16190

89. biotin carboxylase, EC 6.3.4.14
   ATP + H2CO3 + Holo-[carboxylase] <-> Carboxybiotin-carboxyl-carrier protein + ADP + Phosphate + H+  (cytosol)
   Genes: vfl:AL536_19450

90. acetyl-CoA:phosphinothricin N-acetyltransferase, EC 2.3.1.183
   L-2-Amino-4-(hydroxymethylphosphinyl)butanoate + Acetyl-CoA <-> N-Acetylphinothricin + CoA + H+  (cytosol)
   Genes: sxi:SXIM_43020

91. Cofactor Pool
   0.005 Mn2+ + 0.005 Na+ + 0.005 K+ + 0.005 BIOT + 0.005 PAN + 0.005 Pyridoxol + 0.005 Folate + 0.005 Nicotinamide + 0.005 ABEE + 0.005 Riboflavin + 0.005 Thiamin + 0.005 Co2+ + 0.005 Mg + 0.005 Ca2+ + 0.005 Fe2+ + 0.005 Cl- + 0.005 Acetyl-CoA + 0.0005 CoA + 0.0005 FAD + 0.005 NAD + 0.005 NADH + 0.005 NADP + 0.005 NADPH + 0.005 ATP + 0.005 ADP + 0.5 Phosphate + 0.005 PPi + 0.005 GTP + 0.005 GDP -> Cofactor Pool  (cytosol)

92. Fatty acid oxidation (octadecanoate)
   8 NADH + PPi + AMP + 9 Acetyl-CoA + 9 H+ + 8 FADH2 -> 8 H2O + ATP + 8 NAD + 9 CoA + 8 FAD + ocdca  (cytosol)

93. Phospholipase A2 (phosphatidate, n-C18:0) (periplasm), EC 3.1.1.4
   1,2-dioctadecanoyl-sn-glycerol 3-phosphate + H2O <-> ocdca + 1-octadecanoyl-sn-glycerol 3-phosphate + 2 H+  (cytosol)

94. Lysophospholipase L1 (2-acylglycerophosphotidate, n-C18:0) (periplasm), EC 3.1.1.5
   H2O + 1-octadecanoyl-sn-glycerol 3-phosphate <-> H+ + Glycerol-3-phosphate + ocdca  (cytosol)

95. Phosphatidylglycerol synthase (n-C16:0), EC 2.7.8.5
   CDP-1,2-dihexadecanoylglycerol + Glycerol-3-phosphate <-> CMP + Phosphatidylglycerophosphate dihexadecanoyl  (cytosol)

96. Phosphatidylglycerol synthase (n-C14:0), EC 2.7.8.5
   Glycerol-3-phosphate + CDP-1,2-ditetradecanoylglycerol <-> CMP + Phosphatidylglycerophosphate ditetradecanoyl  (cytosol)

97. Glycerol-3-Phosphate: Acyl-Coa Acyltransferase (16:0), EC 2.3.1.15
   H+ + Glycerol-3-phosphate + Palmitoyl-CoA <-> CoA + 1-hexadecanoyl-sn-glycerol 3-phosphate  (cytosol)

98. myristoyl-glycerol-3-phosphate O-acyltransferase, EC 2.3.1.15
   Glycerol-3-phosphate + Myristoyl-CoA <-> CoA + 1-tetradecanoyl-sn-glycerol 3-phosphate  (cytosol)

99. myristoyl-UDP-glucosyltransferase (monoglucosyl)
   UDP-glucose + 1,2-Diacyl-sn-glycerol ditetradecanoyl <-> UDP + Monoglucosyl-1,2 dimyristoylglycerol  (cytosol)

100. myristoyl-UDP-glucosyltransferase (diglucosyl)
   UDP-glucose + Monoglucosyl-1,2 dimyristoylglycerol <-> UDP + Diglucosyl-1,2 dimyristoylglycerol  (cytosol)

101. Hydrogen selenide:NADP+ oxidoreductase, EC 1.8.1.2
   3 H2O + 3 NADPH + Selenide <-> 3 NADP + 10 H+ + Selenite  (cytosol)

102. Cytochrome C Oxidase, EC 1.7.2.1, 1.9.3.1
   O2 + 4 H+ + 4 Cytochrome c2+ <-> 2 H2O + 4 Cytochrome c3+  (cytosol)
   Genes: vfl:AL536_00540 or vfl:AL536_00545 or halo:BWR19_07125 or vfl:AL536_00555 or nct:NMSP_1524 or hhy:Halhy_4875 or rhj:HZY79_01585 or spoi:IMCC21906_00544 or hyr:BSY239_3393

103. Nitrite:(acceptor) oxidoreductase, EC 1.7.99.4
   H2O + Nitrite + 2 Cytochrome c3+ <-> Nitrate + 3 H+ + 2 Cytochrome c2+  (cytosol)
   Genes: csz:CSSP291_07365 or vfl:AL536_03920 or vfl:AL536_02985 or vfl:AL536_11840 or vfl:AL536_03930 or sec:SCH_1578 or vfl:AL536_03935

104. Reduced-Riboflavin:Nad+ Oxidoreductase, EC 1.5.1.30, 1.5.1.41
   NADH + 2 H+ + Riboflavin <-> Reduced riboflavin + NAD  (cytosol)
   Genes: vfl:AL536_19375

105. reduced-riboflavin:NADP+ oxidoreductase, EC 1.5.1.30, 1.5.1.41
   Reduced riboflavin + NADP <-> NADPH + 2 H+ + Riboflavin  (cytosol)
   Genes: vfl:AL536_19375

106. cardiolipin synthase (periplasmic, n-C18:0)
   2 Phosphatidylglycerol dioctadecanoyl <-> cardiolipin tetraoctadecanoyl + Glycerol  (cytosol)

107. cardiolipin hydrolase (periplasm, n-C18:0)
   cardiolipin tetraoctadecanoyl + H2O <-> 1,2-dioctadecanoyl-sn-glycerol 3-phosphate + Phosphatidylglycerol dioctadecanoyl  (cytosol)